acMicro-4 (celawson87/reverseEcology): Propanoate metabolism
Organism: an organism or community that the file does not name
3 reactions and 1 gene.
The model file names no subsystems; reactions are grouped by the subsystem or pathway that their identifiers have in BiGG, VMH, KEGG or MetaCyc, so a group may be only a fragment of its pathway.

1. Propinol adenylate:CoA ligase (AMP-forming) (rxn00675_c), EC 6.2.1.1, 6.2.1.17
   CoA + Propionyladenylate → AMP + Propionyl-CoA  (cytosol)
   Genes: acMicro-4_CDS_990

2. Propanoate:CoA ligase (ADP-forming) (rxn00669_c), EC 6.2.1.13
   ATP + CoA + Propionate ⇌ ADP + Phosphate + Propionyl-CoA  (cytosol)
   Genes: unknown gene and acMicro-4_CDS_990

3. Propanoate:CoA ligase (AMP-forming) (rxn00986_c), EC 6.2.1.1, 6.2.1.17
   PPi + Propionyladenylate → ATP + H+ + Propionate  (cytosol)
   Genes: acMicro-4_CDS_990